Reactions with no subsystem in Candidatus Kinetoplastibacterium oncopeltii TCC290E
Subsystem of Path2Models BMID000000142710, a genome-scale metabolic model of Candidatus Kinetoplastibacterium oncopeltii TCC290E. It holds 10 reactions and 16 genes.

1. 2-Acetolactate pyruvate-lyase (carboxylating), EC 2.2.1.6
   pyruvate + 2-Hydroxyethyl-ThPP ⇌ H(+) + 2-acetyllactate + Thiamine diphosphate  (intracellular)
   Genes: CONE_0771 or CONE_0772

2. 2-oxoglutarate:[dihydrolipoyllysine-residue succinyltransferase]-lipoyllysine 2-oxidoreductase (decarboxylating, acceptor-succinylating), EC 1.2.4.2
   2 H(+) + 2-oxoglutarate + Enzyme N6-(lipoyl)lysine ⇌ CO(2) + [Dihydrolipoyllysine-residue succinyltransferase] S-succinyldihydrolipoyllysine  (intracellular)
   Genes: CONE_0528 or CONE_0680 or CONE_0681 or CONE_0682

3. pyruvate:NAD+ 2-oxidoreductase (CoA-acetylating), EC 1.2.1.-, 1.2.1.51, 1.2.4.1, 1.8.1.4, 2.3.1.12
   CoA + pyruvate + NAD(+) ⇌ NADH(2-) + CO(2) + acetyl-CoA(4-)  (intracellular)
   Genes: CONE_0525 or CONE_0526 or CONE_0528 or CONE_0680

4. Acetyl-CoA:carbon-dioxide ligase (ADP-forming), EC 6.4.1.2
   acetyl-CoA(4-) + Carboxybiotin-carboxyl-carrier protein ⇌ malonyl-CoA(5-) + Holo-[carboxylase]  (intracellular)
   Genes: CONE_0043 or CONE_0044 or CONE_0382 or CONE_0719

5. biotin-carboxyl-carrier-protein:carbon-dioxide ligase (ADP-forming), EC 6.3.4.14
   ATP + bicarbonate + Holo-[carboxylase] ⇌ Carboxybiotin-carboxyl-carrier protein + ADP + phosphate  (intracellular)
   Genes: CONE_0043 or CONE_0044 or CONE_0382 or CONE_0719

6. 2-Oxoglutarate dehydrogenase complex, EC 1.2.1.52, 1.2.4.2, 1.8.1.4, 2.3.1.61
   CoA + 2-oxoglutarate + NAD(+) ⇌ NADH(2-) + CO(2) + succinyl-CoA(5-)  (intracellular)
   Genes: CONE_0528 or CONE_0680 or CONE_0681 or CONE_0682

7. RXN-13158.c, EC 1.1.1.85
   NAD(+) + (2R,3S)-3-isopropylmalate(2-) ⇌ NADH(2-) + CO(2) + 4-methyl-2-oxopentanoate  (intracellular)
   Genes: CONE_0438

8. L-Histidinol:NAD+ oxidoreductase, EC 1.1.1.23
   3 H(+) + 2 NADH(2-) + L-histidine zwitterion ⇌ L-histidinol(1+) + H2O + 2 NAD(+)  (intracellular)
   Genes: CONE_0227

9. 3-isopropylmalate dehydratase, EC 4.2.1.33
   (2S)-2-isopropylmalate(2-) ⇌ (2R,3S)-3-isopropylmalate(2-)  (intracellular)
   Genes: CONE_0436 or CONE_0437

10. BIOMASS_REACTION
   glycine + L-tyrosine zwitterion + L-aspartate(1-) + L-lysinium(1+) + L-threonine zwitterion + L-isoleucine zwitterion + L-leucine zwitterion + L-valine zwitterion + L-argininium(1+) + L-asparagine zwitterion + glutamate(1-) + L-glutamine zwitterion + L-proline + L-histidine zwitterion + L-alanine zwitterion + L-serine + L-cysteine zwitterion + L-methionine zwitterion + L-phenylalanine + L-tryptophan zwitterion + AMP + GMP(3-) + CMP + UMP(2-) + dAMP + dGMP(2-) + dCMP(2-) + dTMP + glycogen + ATP → ADP + phosphate + biomass  (biomass)

Genes: CONE_0043, CONE_0044, CONE_0382, CONE_0719, CONE_0771, CONE_0772, CONE_0525, CONE_0526, CONE_0528, CONE_0680, CONE_0681, CONE_0682, CONE_0438, CONE_0436, CONE_0437, CONE_0227